1496.1556.PATRIC.KEGGprot.bhi (csbl/cdifficile_diet_interactions): Nicotinate and nicotinamide metabolism
Organism: an organism or community that the file does not name
15 reactions and 16 genes.
The model file names no subsystems; reactions are grouped by the subsystem or pathway that their identifiers have in BiGG, VMH, KEGG or MetaCyc, so a group may be only a fragment of its pathway.
The model names genes by KEGG entries, such as cdf:CD630_10490. These are probably homologs, not this organism's own genes.

1. Rxnbwi-19.X (rxn38696_c), EC 2.7.1.23
   ATP + NAD <-> NADP + ADP + H+  (cytosol)
   Genes: cdf:CD630_10490

2. Nad(+) Synthetase (rxn32216_c), EC 6.3.1.5, 6.3.5.1
   Deamido-NAD + ATP + NH3 -> NAD + PPi + AMP + 2 H+  (cytosol)
   Genes: cdf:CD630_07940

3. L-Aspartate Oxidase (rxn20003_c), EC 1.4.3.16
   O2 + L-Aspartate -> Iminoaspartate + H2O2  (cytosol)
   Genes: cdf:CD630_23710

4. Quinolinate Synthase (rxn20661_c), EC 2.5.1.72
   Glycerone-phosphate + Iminoaspartate -> 2 H2O + Phosphate + H+ + Quinolinate  (cytosol)
   Genes: cdf:CD630_23720

5. Nicotinamide-D-ribonucleotide amidohydrolase (rxn01669_c), EC 3.5.1.42
   Nicotinamide ribonucleotide + H2O <-> NH3 + Nicotinate ribonucleotide  (cytosol)
   Genes: cdf:CD630_14090

6. Nicotinate Phosphoribosyltransferase (rxn31946_c), EC 2.4.2.11
   PPi + Nicotinate ribonucleotide <-> Niacin + PRPP  (cytosol)
   Genes: cdf:CD630_35430 or aaxa:NCTC10138_01451

7. Nicotinamidase (rxn38280_c), EC 3.5.1.19, 3.5.1.4
   H2O + Nicotinamide <-> NH3 + Niacin  (cytosol)
   Genes: fia:NA23_04480

8. nicotinate:NADP+ 6-oxidoreductase (hydroxylating) (rxn01261_c), EC 1.17.1.5
   H2O + NADP + Niacin <-> 6-Hydroxynicotinate + NADPH + H+  (cytosol)
   Genes: dor:Desor_1381

9. Nicotinate D-ribonucleoside:orthophosphate ribosyltransferase (rxn01647_c), EC 2.4.2.1
   Nicotinate D-ribonucleoside + Phosphate <-> H+ + Niacin + Ribose 1-phosphate  (cytosol)
   Genes: cdc:CD196_1084 or ols:Olsu_1422

10. N-Ribosylnicotinamide:orthophosphate ribosyltransferase (rxn01646_c), EC 2.4.2.1
   Phosphate + N-Ribosylnicotinamide <-> H+ + Nicotinamide + Ribose 1-phosphate  (cytosol)
   Genes: cdc:CD196_1084 or ols:Olsu_1422

11. Nicotinate D-ribonucleotide phosphohydrolase (rxn02400_c), EC 3.1.3.5
   H2O + Nicotinate ribonucleotide -> Nicotinate D-ribonucleoside + Phosphate  (cytosol)
   Genes: caqu:CAQU_08040 or tco:Theco_1499 or cdf:CD630_25370

12. N-ribosylnicotinamide ribohydrolase (rxn15165_c), EC 3.2.2.-, 3.2.2.1
   N-Ribosylnicotinamide + H2O -> Nicotinamide + beta-D-Ribofuranose + H+  (cytosol)
   Genes: cdf:CD630_16820

13. Nicotinamide ribonucleotide phosphohydrolase (rxn30860_c), EC 3.1.3.5
   H2O + Nicotinamide ribonucleotide <-> Phosphate + N-Ribosylnicotinamide  (cytosol)
   Genes: caqu:CAQU_08040 or tco:Theco_1499 or cdf:CD630_25370

14. ATP:N-ribosylnicotinamide 5'-phosphotransferase (rxn01671_c), EC 2.7.1.22
   ATP + N-Ribosylnicotinamide <-> ADP + H+ + Nicotinamide ribonucleotide  (cytosol)
   Genes: smf:Smon_0517

15. ATP:nicotinamide-nucleotide adenylyltransferase (rxn00105_c), EC 2.7.7.1, 2.7.7.18
   ATP + Nicotinamide ribonucleotide <-> NAD + PPi  (cytosol)

Genes: cdf:CD630_14090, cdf:CD630_16820, cdf:CD630_35430, aaxa:NCTC10138_01451, caqu:CAQU_08040, tco:Theco_1499, cdf:CD630_25370, fia:NA23_04480, dor:Desor_1381, smf:Smon_0517, cdf:CD630_10490, cdc:CD196_1084, ols:Olsu_1422, cdf:CD630_07940, cdf:CD630_23710, cdf:CD630_23720